One subsystem of reconA (resendislab/Modeling_Heterogeneity_Cancer_Metabolism_MICOM), a genome-scale metabolic model of Homo sapiens: 9 reactions and 11 genes.

reaction | equation | compartment | EC | gene rule | PMID
L-alanine transaminase | 2-oxoglutarate(2-) + L-alanine <-> pyruvate + L-glutamate(1-) | cytoplasm | 2.6.1.2 | GPT2 or GPT | 11863375
glutamine synthetase | ammonium + ATP(4-) + L-glutamate(1-) -> ADP(3-) + H+ + phosphate + L-glutamine | cytoplasm | 6.3.1.2 | LGSN or GLUL | -
Glutamate Decarboxylase | H+ + L-glutamate(1-) -> CO2 + gamma-aminobutyric acid | cytoplasm | 4.1.1.15 | GAD1 or GAD2 | 1924293, 8088791
carbamoyl-phosphate synthase (ammonia) (mitochondria | 2 ATP(4-) + hydrogencarbonate + ammonium -> 2 H+ + 2 ADP(3-) + phosphate + carbamoyl phosphate(2-) | mitochondrion | 6.3.4.16 | CPS1 | 10347186, 12853138
4-aminobutyrate transaminase, reversible (mitochondrial) | 2-oxoglutarate(2-) + gamma-aminobutyric acid <-> L-glutamate(1-) + 4-oxobutanoate | mitochondrion | 2.6.19.4 | ABAT | 10407778, 7721088
glutamate dehydrogenase (NAD) (mitochondrial) | H2O + NAD(1-) + L-glutamate(1-) <-> H+ + 2-oxoglutarate(2-) + NADH(2-) + ammonium | mitochondrion | 1.4.1.3 | GLUD1 or GLUD2 | 12324473, 3368458
glutamate dehydrogenase (NADP), mitochondrial | H2O + NADP(3-) + L-glutamate(1-) <-> H+ + NADPH(4-) + 2-oxoglutarate(2-) + ammonium | mitochondrion | 1.4.1.4 | GLUD1 or GLUD2 | 12324473, 3368458
glutathione oxidoreductase | H+ + NADPH(4-) + glutathione disulfide(2-) -> NADP(3-) + 2 glutathionate(1-) | mitochondrion | 1.8.1.7 | GSR | 10708558, 15149466
Succinate-semialdehyde:NADP+ oxidoreductase Glutamate metabolism / Tyrosine metabolism / Butanoate metabolism EC:1.2.1.16 | H2O + NADP(3-) + 4-oxobutanoate -> 2 H+ + NADPH(4-) + succinate(2-) | mitochondrion | 1.2.1.16 | - | 4066712, 7814412

Subsystem: Glutamate metabolism